A KEGG organism pathway
Organism: Pirellula staleyi (Prokaryotes > Bacteria > Planctomycetota > Pirellula)
The steps and any description are KEGG's general ones. This genome's genes are matched to them by orthology.

Reaction sequence 1:
1. Pyruvate => (S)-2-Acetolactate. (S)-2-Acetolactate + CO2 <=> 2 Pyruvate (R00226, EC 2.2.1.6). Catalysed by acetolactate synthase I/II/III large subunit: Psta_1779; acetolactate synthase I/III small subunit: Psta_4688.
2. (S)-2-Acetolactate <=> 3-Hydroxy-3-methyl-2-oxobutanoic acid (R05071, EC 1.1.1.86). Catalysed by ketol-acid reductoisomerase: Psta_4689.
3. 3-Hydroxy-3-methyl-2-oxobutanoic acid => (R)-2,3-Dihydroxy-3-methylbutanoate. (R)-2,3-Dihydroxy-3-methylbutanoate + NADP+ <=> 3-Hydroxy-3-methyl-2-oxobutanoic acid + NADPH + H+ (R04440, EC 1.1.1.86). Catalysed by ketol-acid reductoisomerase: Psta_4689.
  Alternative to steps 2-3: (S)-2-Acetolactate => (R)-2,3-Dihydroxy-3-methylbutanoate. (R)-2,3-Dihydroxy-3-methylbutanoate + NADP+ <=> (S)-2-Acetolactate + NADPH + H+ (R04439, EC 1.1.1.86). Catalysed by ketol-acid reductoisomerase: Psta_4689.
4. (R)-2,3-Dihydroxy-3-methylbutanoate => 3-Methyl-2-oxobutanoic acid. (R)-2,3-Dihydroxy-3-methylbutanoate <=> 3-Methyl-2-oxobutanoic acid + H2O (R04441, EC 4.2.1.9). Catalysed by dihydroxy-acid dehydratase: Psta_3292.
5. 3-Methyl-2-oxobutanoic acid <=> L-Valine. L-Valine + 2-Oxoglutarate <=> 3-Methyl-2-oxobutanoic acid + L-Glutamate (R01214, EC 2.6.1.42). Catalysed by branched-chain amino acid aminotransferase: Psta_0643.
6. New starting compound: 2-Oxobutanoate => (S)-2-Aceto-2-hydroxybutanoate. Pyruvate + 2-Oxobutanoate <=> (S)-2-Aceto-2-hydroxybutanoate + CO2 (R08648, EC 2.2.1.6). Catalysed by acetolactate synthase I/II/III large subunit: Psta_1779; acetolactate synthase I/III small subunit: Psta_4688.
7. (S)-2-Aceto-2-hydroxybutanoate <=> (R)-3-Hydroxy-3-methyl-2-oxopentanoate (R05069, EC 1.1.1.86). Catalysed by ketol-acid reductoisomerase: Psta_4689.
8. (R)-3-Hydroxy-3-methyl-2-oxopentanoate => (R)-2,3-Dihydroxy-3-methylpentanoate. (R)-2,3-Dihydroxy-3-methylpentanoate + NADP+ <=> (R)-3-Hydroxy-3-methyl-2-oxopentanoate + NADPH + H+ (R05068, EC 1.1.1.86). Catalysed by ketol-acid reductoisomerase: Psta_4689.
9. (R)-2,3-Dihydroxy-3-methylpentanoate => (S)-3-Methyl-2-oxopentanoic acid. (R)-2,3-Dihydroxy-3-methylpentanoate <=> (S)-3-Methyl-2-oxopentanoic acid + H2O (R05070, EC 4.2.1.9). Catalysed by dihydroxy-acid dehydratase: Psta_3292.
10. (S)-3-Methyl-2-oxopentanoic acid <=> L-Isoleucine. L-Isoleucine + 2-Oxoglutarate <=> (S)-3-Methyl-2-oxopentanoic acid + L-Glutamate (R02199, EC 2.6.1.42). Catalysed by branched-chain amino acid aminotransferase: Psta_0643.

Reaction sequence 2:
1. L-Glutamate => N-Acetyl-L-glutamate. Acetyl-CoA + L-Glutamate <=> CoA + N-Acetyl-L-glutamate (R00259, EC 2.3.1.1). Catalysed by glutamate N-acetyltransferase / amino-acid N-acetyltransferase: Psta_3163; N-acetylglutamate synthase: Psta_0055.
2. N-Acetyl-L-glutamate => N-Acetyl-L-glutamate 5-phosphate. ATP + N-Acetyl-L-glutamate <=> ADP + N-Acetyl-L-glutamate 5-phosphate (R02649, EC 2.7.2.8). Catalysed by acetylglutamate kinase: Psta_2677.
3. N-Acetyl-L-glutamate 5-phosphate => N-Acetyl-L-glutamate 5-semialdehyde. N-Acetyl-L-glutamate 5-semialdehyde + Orthophosphate + NADP+ <=> N-Acetyl-L-glutamate 5-phosphate + NADPH + H+ (R03443, EC 1.2.1.38). Catalysed by N-acetyl-gamma-glutamyl-phosphate reductase: Psta_3162.
4. N-Acetyl-L-glutamate 5-semialdehyde => N-Acetylornithine. N-Acetylornithine + 2-Oxoglutarate <=> N-Acetyl-L-glutamate 5-semialdehyde + L-Glutamate (R02283, EC 2.6.1.11). Catalysed by acetylornithine/N-succinyldiaminopimelate aminotransferase: Psta_2678.
5. N-Acetylornithine => L-Ornithine. N-Acetylornithine + H2O <=> Acetate + L-Ornithine (R00669, EC 3.5.1.16). Catalysed by acetylornithine deacetylase: Psta_1795. Alternatively: N-Acetylornithine + L-Glutamate <=> L-Ornithine + N-Acetyl-L-glutamate (R02282, EC 2.3.1.35). Catalysed by glutamate N-acetyltransferase / amino-acid N-acetyltransferase: Psta_3163.

Reaction sequence 3:
1. Oxaloacetate + Acetyl-CoA => Citrate. Citrate + CoA <=> Acetyl-CoA + H2O + Oxaloacetate (R00351, EC 2.3.3.1, 2.3.3.5). Catalysed by citrate synthase: Psta_1931; 2-methylcitrate synthase: Psta_3158.
2. Citrate => Isocitrate. Citrate <=> cis-Aconitate + H2O (R01325, EC 4.2.1.3). Catalysed by aconitate hydratase: Psta_2259. Then: Isocitrate <=> cis-Aconitate + H2O (R01900, EC 4.2.1.3). Catalysed by aconitate hydratase: Psta_2259. Alternatively: Citrate <=> Isocitrate (R01324, EC 4.2.1.3). Catalysed by aconitate hydratase: Psta_2259.
3. Isocitrate => 2-Oxoglutarate. Isocitrate + NAD+ <=> 2-Oxoglutarate + CO2 + NADH + H+ (R00709, EC 1.1.1.41). Catalysed by isocitrate dehydrogenase (NAD+): Psta_0983.

Reaction sequence 4:
1. 3-Methyl-2-oxobutanoic acid + Acetyl-CoA => alpha-Isopropylmalate. alpha-Isopropylmalate + CoA <=> Acetyl-CoA + 3-Methyl-2-oxobutanoic acid + H2O (R01213, EC 2.3.3.13). Catalysed by 2-isopropylmalate synthase: Psta_3255, Psta_4375.
2. alpha-Isopropylmalate => (2R,3S)-3-Isopropylmalate. alpha-Isopropylmalate <=> 2-Isopropylmaleate + H2O (R03968, EC 4.2.1.33). Catalysed by 3-isopropylmalate/(R)-2-methylmalate dehydratase large subunit: Psta_3946; 3-isopropylmalate/(R)-2-methylmalate dehydratase small subunit: Psta_3945. Then: (2R,3S)-3-Isopropylmalate <=> 2-Isopropylmaleate + H2O (R04001, EC 4.2.1.33). Catalysed by 3-isopropylmalate/(R)-2-methylmalate dehydratase large subunit: Psta_3946; 3-isopropylmalate/(R)-2-methylmalate dehydratase small subunit: Psta_3945.
3. (2R,3S)-3-Isopropylmalate => 4-Methyl-2-oxopentanoate. (2R,3S)-3-Isopropylmalate + NAD+ <=> (2S)-2-Isopropyl-3-oxosuccinate + NADH + H+ (R04426, EC 1.1.1.85). Catalysed by 3-isopropylmalate dehydrogenase: Psta_2334. Then: 4-Methyl-2-oxopentanoate + CO2 <=> (2S)-2-Isopropyl-3-oxosuccinate (R01652). Non-enzymatic.

Reaction sequence 5 (genes listed for only part of it):
1. Pyruvate => (R)-2-Methylmalate. Reaction R07399. No gene is listed for this step.
2. (R)-2-Methylmalate => 2-Methylmaleate. (R)-2-Methylmalate <=> 2-Methylmaleate + H2O (R03896, EC 4.2.1.35). Catalysed by 3-isopropylmalate/(R)-2-methylmalate dehydratase large subunit: Psta_3946; 3-isopropylmalate/(R)-2-methylmalate dehydratase small subunit: Psta_3945.
3. 2-Methylmaleate => D-erythro-3-Methylmalate. 2-Methylmaleate + H2O <=> D-erythro-3-Methylmalate (R03898, EC 4.2.1.35). Catalysed by 3-isopropylmalate/(R)-2-methylmalate dehydratase large subunit: Psta_3946; 3-isopropylmalate/(R)-2-methylmalate dehydratase small subunit: Psta_3945.
4. D-erythro-3-Methylmalate => 2-Oxobutanoate. 2-Oxobutanoate + CO2 + NADH + H+ <=> D-erythro-3-Methylmalate + NAD+ (R00994, EC 1.1.1.85). Catalysed by 3-isopropylmalate dehydrogenase: Psta_2334.

Further reactions:
  L-Aspartate => 4-Phospho-L-aspartate. ATP + L-Aspartate <=> ADP + 4-Phospho-L-aspartate (R00480, EC 2.7.2.4). Catalysed by aspartate kinase: Psta_4303.
  4-Phospho-L-aspartate => L-Aspartate 4-semialdehyde. L-Aspartate 4-semialdehyde + Orthophosphate + NADP+ <=> 4-Phospho-L-aspartate + NADPH + H+ (R02291, EC 1.2.1.11). Catalysed by aspartate-semialdehyde dehydrogenase: Psta_4218.
  Links 2-Oxoglutarate + L-Phenylalanine and L-Glutamate + Phenylpyruvate. L-Phenylalanine + 2-Oxoglutarate <=> Phenylpyruvate + L-Glutamate (R00694, EC 2.6.1.1). Catalysed by aspartate aminotransferase: Psta_4235; aspartate aminotransferase: Psta_3019.
  Links 2-Oxoglutarate + L-Tyrosine and L-Glutamate + 3-(4-Hydroxyphenyl)pyruvate. L-Tyrosine + 2-Oxoglutarate <=> 3-(4-Hydroxyphenyl)pyruvate + L-Glutamate (R00734, EC 2.6.1.1). Catalysed by aspartate aminotransferase: Psta_4235; aspartate aminotransferase: Psta_3019.
  2-Oxoglutarate => Succinyl-CoA. 2 Reduced ferredoxin + Succinyl-CoA + CO2 + 2 H+ <=> 2 Oxidized ferredoxin + 2-Oxoglutarate + CoA (R01197, EC 1.2.7.11, 1.2.7.3). Catalysed by 2-oxoglutarate/2-oxoacid ferredoxin oxidoreductase subunit alpha: Psta_0805; 2-oxoglutarate/2-oxoacid ferredoxin oxidoreductase subunit beta: Psta_0806.
  2-Oxoglutarate => Succinyl-CoA. 2-Oxoglutarate + CoA + NAD+ <=> Succinyl-CoA + CO2 + NADH + H+ (R08549, EC 1.2.1.105). Catalysed by dihydrolipoyl dehydrogenase: Psta_3895.
  2-Oxoadipate => Glutaryl-CoA. 2-Oxoadipate + CoA + NAD+ <=> Glutaryl-CoA + CO2 + NADH + H+ (R01933, EC 1.2.1.-). Catalysed by dihydrolipoyl dehydrogenase: Psta_3895.
  Pyruvate => Acetyl-CoA. Pyruvate + CoA + NAD+ <=> Acetyl-CoA + CO2 + NADH + H+ (R00209, EC 1.2.1.104). Catalysed by pyruvate dehydrogenase E1 component: Psta_3897; dihydrolipoyl dehydrogenase: Psta_3895; pyruvate dehydrogenase E2 component (dihydrolipoyllysine-residue acetyltransferase): Psta_3898.
  Pyruvate => Acetyl-CoA. 2 Reduced ferredoxin + Acetyl-CoA + CO2 + 2 H+ <=> 2 Oxidized ferredoxin + Pyruvate + CoA (R01196, EC 1.2.7.11). Catalysed by 2-oxoglutarate/2-oxoacid ferredoxin oxidoreductase subunit alpha: Psta_0805; 2-oxoglutarate/2-oxoacid ferredoxin oxidoreductase subunit beta: Psta_0806.
  3-Methyl-2-oxobutanoic acid => 2-Methylpropanoyl-CoA. 3-Methyl-2-oxobutanoic acid + CoA + NAD+ <=> 2-Methylpropanoyl-CoA + CO2 + NADH + H+ (R01210, EC 1.2.1.25). Catalysed by dihydrolipoyl dehydrogenase: Psta_3895.
  2-Oxobutanoate <=> (S)-2-Aminobutanoate. (S)-2-Aminobutanoate + 2-Oxoglutarate <=> 2-Oxobutanoate + L-Glutamate (R10991, EC 2.6.1.42). Catalysed by branched-chain amino acid aminotransferase: Psta_0643.
  (S)-3-Methyl-2-oxopentanoic acid => (S)-2-Methylbutanoyl-CoA. (S)-3-Methyl-2-oxopentanoic acid + CoA + NAD+ <=> (S)-2-Methylbutanoyl-CoA + CO2 + NADH + H+ (R03171, EC 1.2.1.25). Catalysed by dihydrolipoyl dehydrogenase: Psta_3895.
  Oxaloacetate <=> L-Aspartate. L-Aspartate + 2-Oxoglutarate <=> Oxaloacetate + L-Glutamate (R00355, EC 2.6.1.1). Catalysed by aspartate aminotransferase: Psta_4235; aspartate aminotransferase: Psta_3019.
  alpha-Isopropylmalate => (2R,3S)-3-Isopropylmalate. (2R,3S)-3-Isopropylmalate <=> alpha-Isopropylmalate (R10170, EC 4.2.1.33). Catalysed by 3-isopropylmalate/(R)-2-methylmalate dehydratase large subunit: Psta_3946; 3-isopropylmalate/(R)-2-methylmalate dehydratase small subunit: Psta_3945.
  (2R,3S)-3-Isopropylmalate => 4-Methyl-2-oxopentanoate. (2R,3S)-3-Isopropylmalate + NAD+ <=> 4-Methyl-2-oxopentanoate + CO2 + NADH + H+ (R10052, EC 1.1.1.85). Catalysed by 3-isopropylmalate dehydrogenase: Psta_2334.
  4-Methyl-2-oxopentanoate <=> L-Leucine. L-Leucine + 2-Oxoglutarate <=> 4-Methyl-2-oxopentanoate + L-Glutamate (R01090, EC 2.6.1.42). Catalysed by branched-chain amino acid aminotransferase: Psta_0643.
  4-Methyl-2-oxopentanoate => 3-Methylbutanoyl-CoA. 4-Methyl-2-oxopentanoate + CoA + NAD+ <=> 3-Methylbutanoyl-CoA + CO2 + NADH + H+ (R01651, EC 1.2.1.25). Catalysed by dihydrolipoyl dehydrogenase: Psta_3895.
  L-Alanine <=> Pyruvate. L-Alanine + Glyoxylate <=> Pyruvate + Glycine (R00369, EC 2.6.1.44). Catalysed by alanine-glyoxylate transaminase / serine-glyoxylate transaminase / serine-pyruvate transaminase: Psta_2949.
  2-(2'-Methylthio)ethylmalic acid <=> 3-(2'-Methylthio)ethylmalic acid (R08620, EC 4.2.1.170). Catalysed by 3-isopropylmalate/(R)-2-methylmalate dehydratase large subunit: Psta_3946.
  Links 2-Oxo-5-methylthiopentanoic acid and Homomethionine. 2-Oxo-5-methylthiopentanoic acid + L-Amino acid <=> Homomethionine + 2-Oxo acid (R08622, EC 2.6.1.-). Catalysed by branched-chain amino acid aminotransferase: Psta_0643.
  2-(3'-Methylthio)propylmalic acid <=> 3-(3'-Methylthio)propylmalic acid (R08624, EC 4.2.1.170). Catalysed by 3-isopropylmalate/(R)-2-methylmalate dehydratase large subunit: Psta_3946.
  Links 2-Oxo-6-methylthiohexanoic acid and Dihomomethionine. 2-Oxo-6-methylthiohexanoic acid + L-Amino acid <=> Dihomomethionine + 2-Oxo acid (R08626, EC 2.6.1.-). Catalysed by branched-chain amino acid aminotransferase: Psta_0643.
  2-(4'-Methylthio)butylmalic acid <=> 3-(4'-Methylthio)butylmalic acid (R08628, EC 4.2.1.170). Catalysed by 3-isopropylmalate/(R)-2-methylmalate dehydratase large subunit: Psta_3946.
  2-(5'-Methylthio)pentylmalic acid <=> 3-(5'-Methylthio)pentylmalic acid (R08634, EC 4.2.1.170). Catalysed by 3-isopropylmalate/(R)-2-methylmalate dehydratase large subunit: Psta_3946.
  2-(6'-Methylthio)hexylmalic acid <=> 3-(6'-Methylthio)hexylmalic acid (R08641, EC 4.2.1.170). Catalysed by 3-isopropylmalate/(R)-2-methylmalate dehydratase large subunit: Psta_3946.
  2-(7'-Methylthio)heptylmalic acid <=> 3-(7'-Methylthio)heptylmalic acid (R08645, EC 4.2.1.170). Catalysed by 3-isopropylmalate/(R)-2-methylmalate dehydratase large subunit: Psta_3946.

The pathway described above: 2-Oxocarboxylic acid metabolism - Pirellula staleyi
KEGG pathway psl01210
Class: Pathway map

2-Oxocarboxylic acids, also called 2-oxo acids and alpha-keto acids, are the most elementary set of metabolites that includes pyruvate (2-oxopropanoate), 2-oxobutanoate, oxaloacetate (2-oxosuccinate) and 2-oxoglutarate. This diagram illustrates the architecture of chain extension and modification reaction modules for 2-oxocarboxylic acids. The chain extension module RM001 is a tricarboxylic pathway where acetyl-CoA derived carbon is used to extend the chain length by one. The chain modification modules RM002 (including RM032) and RM033, together with a reductive amination step (RC00006 or RC00036), generate basic and branched-chain amino acids, respectively. The modification module RM030 is used in the biosynthesis of glucosinolates, a class of plant secondary metabolites, for conversion to oxime followed by addition of thio-glucose moiety. Furthermore, the chain extension from 2-oxoadipate to 2-oxosuberate is followed by coenzyme B biosynthesis in methonogenic archaea.

Modules complete in this genome:
  Valine/isoleucine biosynthesis, pyruvate => valine / 2-oxobutanoate => isoleucine (M00019)
  Ornithine biosynthesis, glutamate => ornithine (M00028)
  Citrate cycle, first carbon oxidation, oxaloacetate => 2-oxoglutarate (M00010)
  Citrate cycle, second carbon oxidation, 2-oxoglutarate => oxaloacetate (M00011)
  Leucine biosynthesis, 2-oxoisovalerate => 2-oxoisocaproate (M00432)
  Pyruvate oxidation, pyruvate => acetyl-CoA (M00307)

Related pathways:
  Citrate cycle (TCA cycle); Arginine biosynthesis; Alanine, aspartate and glutamate metabolism; Glycine, serine and threonine metabolism; Cysteine and methionine metabolism; Valine, leucine and isoleucine biosynthesis; Lysine biosynthesis; Lysine degradation; Pyruvate metabolism; Propanoate metabolism; Methane metabolism
